MegaModel for ASV00027 from 2 GCFs (ModelSEED/ProjectNotebooks): Cofactor and Prosthetic Group Biosynthesis
Organism: an organism or community that the file does not name
54 reactions and 51 genes.
The model file names no subsystems; reactions are grouped by the subsystem or pathway that their identifiers have in BiGG, VMH, KEGG or MetaCyc, so a group may be only a fragment of its pathway.

1. acyl-carrier protein synthase (ACPS1), EC 2.7.8.7
   apoprotein + CoA → adenosine 3,5-bismonophosphate(4-) + acyl carrier protein + H+  (cytosol)
   Genes: g.3277.peg.373

2. Aspartate 1-Decarboxylase (ASP1DC), EC 4.1.1.11, 4.1.1.15
   L-aspartate + H+ → beta-alanine + CO2  (cytosol)
   Genes: 762966.3.1613.peg

3. pantothenate synthase (PANTS), EC 6.3.2.1
   beta-alanine + ATP + (R)-Pantoate → (R)-Pantothenate + AMP + H+ + Diphosphate  (cytosol)
   Genes: 762966.3.648.peg

4. Pantothenate Kinase (PNTK), EC 2.7.1.33
   ATP + (R)-Pantothenate → D-4-Phosphopantothenate + ADP + H+  (cytosol)
   Genes: 762966.3.2539_9.peg

5. dihydrofolate synthase (DHFS), EC 6.3.2.12
   Dihydropteroate + ATP + L-glutamate → ADP + 7,8-Dihydrofolate + H+ + phosphate  (cytosol)
   Genes: 762966.3.2032_11_19.peg

6. Dihydrofolate Reductase (DHFR), EC 1.5.1.3
   7,8-Dihydrofolate + H+ + NADPH ⇌ NADP+ + 5,6,7,8-Tetrahydrofolate  (cytosol)
   Genes: 762966.3.504_12.peg

7. diaminohydroxyphosphoribosylaminopryrimidine deaminase (25drapp) (DHPPDA2), EC 3.5.4.26
   2,5-Diamino-6-(ribosylamino)-4-(3H)-pyrimidinone 5-phosphate + H2O + H+ → 5-Amino-6-(5-phosphoribosylamino)uracil + Ammonium  (cytosol)
   Genes: 762966.3.2183_2_5.peg

8. 5-amino-6-(5-phosphoribosylamino)uracil reductase (APRAUR), EC 1.1.1.193
   5-Amino-6-(5-phosphoribosylamino)uracil + H+ + NADPH → 5-Amino-6-(5-phosphoribitylamino)uracil + NADP+  (cytosol)
   Genes: 762966.3.2183_2_5.peg

9. Dephospho Coenzyme A Kinase (DPCOAK), EC 2.7.1.24
   Dephospho-CoA + ATP → ADP + CoA + H+  (cytosol)
   Genes: 762966.3.2134_12.peg

10. 1-deoxy-D-xylulose 5-phosphate synthase (DXPS), EC 4.1.3.37
   Glyceraldehyde 3-phosphate + H+ + Pyruvate → CO2 + 1-deoxy-D-xylulose 5-phosphate  (cytosol)
   Genes: 762966.3.134.peg or 762966.3.2052.peg

11. thiazole phosphate synthesis (THZPSN)
   ATP + L-cysteine + 1-deoxy-D-xylulose 5-phosphate + L-tyrosine → 4-Hydroxy-benzyl alcohol + 4-Methyl-5-(2-phosphoethyl)-thiazole + L-alanine + AMP + CO2 + H2O + H+ + Diphosphate  (cytosol)
   Genes: unknown genes and g.3277.peg.2441 and unknown gene

12. thiamine-phosphate diphosphorylase (TMPPP), EC 2.5.1.3
   2-Methyl-4-amino-5-hydroxymethylpyrimidine diphosphate + 4-Methyl-5-(2-phosphoethyl)-thiazole + H+ → Diphosphate + Thiamin monophosphate  (cytosol)
   Genes: 762966.3.peg.421

13. thiamine-phosphate kinase (TMPK), EC 2.7.4.16
   Thiamin monophosphate + ATP → ADP + Thiamine diphosphate  (cytosol)
   Genes: g.3277.peg.1283

14. Erythrose 4-phosphate dehydrogenase (E4PD), EC 1.2.1.72
   D-Erythrose 4-phosphate + H2O + NAD+ ⇌ 4-Phospho-D-erythronate + 2 H+ + NADH  (cytosol)
   Genes: 762966.3.622.peg

15. GTP Cyclohydrolase I (GTPCI), EC 3.5.4.16
   GTP + H2O → 7,8-dihydroneopterin 3-triphosphate(4-) + Formate + H+  (cytosol)
   Genes: 762966.3.2466_2.peg

16. GTP diphosphokinase (GTPDPK), EC 2.7.6.5
   ATP + GTP → Guanosine 3-diphosphate 5-triphosphate + AMP + H+  (cytosol)
   Genes: g.3277.peg.611 or g.3277.peg.1260

17. hydroxyethylthiazole kinase (HETZK), EC 2.7.1.50
   4-Methyl-5-(2-hydroxyethyl)-thiazole + ATP → 4-Methyl-5-(2-phosphoethyl)-thiazole + ADP + H+  (cytosol)
   Genes: g.3277.peg.1715

18. 2-C-methyl-D-erythritol 4-phosphate cytidylyltransferase (MEPCT), EC 2.7.7.60
   2-C-methyl-D-erythritol 4-phosphate + CTP + H+ → 4-(cytidine 5-diphospho)-2-C-methyl-D-erythritol + Diphosphate  (cytosol)
   Genes: g.3277.peg.1570

19. 4-(cytidine 5-diphospho)-2-C-methyl-D-erythritol kinase (CDPMEK), EC 2.7.1.148
   4-(cytidine 5-diphospho)-2-C-methyl-D-erythritol + ATP → 2-phospho-4-(cytidine 5-diphospho)-2-C-methyl-D-erythritol + ADP + H+  (cytosol)
   Genes: g.3277.peg.1038

20. 2-C-methyl-D-erythritol 2,4-cyclodiphosphate synthase (MECDPS), EC 4.6.1.12
   2-phospho-4-(cytidine 5-diphospho)-2-C-methyl-D-erythritol → 2-C-methyl-D-erythritol 2,4-cyclodiphosphate + CMP  (cytosol)
   Genes: g.3277.peg.1683

21. 2C-methyl-D-erythritol 2,4 cyclodiphosphate dehydratase (MECDPDH2), EC 1.17.7.1
   2-C-methyl-D-erythritol 2,4-cyclodiphosphate + NADH → 1-hydroxy-2-methyl-2-(E)-butenyl 4-diphosphate + H2O + NAD+  (cytosol)
   Genes: g.3277.peg.2190

22. 1-hydroxy-2-methyl-2-(E)-butenyl 4-diphosphate reductase (dmpp) (DMPPS), EC 1.17.1.2
   1-hydroxy-2-methyl-2-(E)-butenyl 4-diphosphate + H+ + NADH → Dimethylallyl diphosphate + H2O + NAD+  (cytosol)
   Genes: g.3277.peg.1180

23. Dimethylallyltranstransferase (DMATT), EC 2.5.1.1
   Dimethylallyl diphosphate + Isopentenyl diphosphate → Geranyl diphosphate + Diphosphate  (cytosol)
   Genes: unknown gene and (g.3277.peg.1030 or g.3277.peg.500) and (g.3277.peg.500 or g.3277.peg.1030) and (g.3277.peg.1030 or g.3277.peg.500)

24. Geranyltranstransferase (GRTT), EC 2.5.1.10
   Geranyl diphosphate + Isopentenyl diphosphate → Farnesyl diphosphate + Diphosphate  (cytosol)
   Genes: (unknown gene and (g.3277.peg.500 or g.3277.peg.1030) and (g.3277.peg.500 or g.3277.peg.1030) and (g.3277.peg.500 or g.3277.peg.1030)) or g.3277.peg.1030 or g.3277.peg.500

25. Undecaprenyl diphosphate synthase (UDCPDPS), EC 2.5.1.31
   Farnesyl diphosphate + 8 Isopentenyl diphosphate → 8 Diphosphate + Undecaprenyl diphosphate  (cytosol)
   Genes: g.3277.peg.2528

26. 1-hydroxy-2-methyl-2-(E)-butenyl 4-diphosphate reductase (ipdp) (IPDPS), EC 1.17.1.2
   1-hydroxy-2-methyl-2-(E)-butenyl 4-diphosphate + H+ + NADH → H2O + Isopentenyl diphosphate + NAD+  (cytosol)
   Genes: g.3277.peg.1180

27. 3-methyl-2-oxobutanoate hydroxymethyltransferase (MOHMT), EC 2.1.2.11
   3-methyl-2-oxobutanoate + H2O + 5,10-Methylenetetrahydrofolate → 2-Dehydropantoate + 5,6,7,8-Tetrahydrofolate  (cytosol)
   Genes: 762966.3.647.peg

28. 2-dehydropantoate 2-reductase (DPR), EC 1.1.1.169
   2-Dehydropantoate + H+ + NADPH → (R)-Pantoate + NADP+  (cytosol)
   Genes: 762966.3.869.peg

29. NAD Kinase (NADK), EC 2.7.1.23
   ATP + NAD+ → ADP + H+ + NADP+  (cytosol)

30. NAD synthase (nh3) (NADS1), EC 6.3.1.5, 6.3.5.1
   Deamino-NAD+ + ATP + Ammonium → AMP + H+ + NAD+ + Diphosphate  (cytosol)
   Genes: 762966.3.2261.peg

31. nicotinamidase (NNAM), EC 3.5.1.19
   Nicotinamide + H2O → Nicotinate + Ammonium  (cytosol)
   Genes: g.3277.peg.760

32. naphthoate synthase (NPHS), EC 4.1.3.36
   O-Succinylbenzoyl-CoA → CoA + 1,4-Dihydroxy-2-naphthoate  (cytosol)
   Genes: 762966.3.2488.peg

33. 1,4-dihydroxy-2-naphthoate octaprenyltransferase (DHNAOT)
   1,4-Dihydroxy-2-naphthoate + all-trans-Octaprenyl diphosphate → 2-Demethylmenaquinone 8 + CO2 + H+ + Diphosphate  (cytosol)
   Genes: 762966.3.2534.peg

34. O-Phospho-4-hydroxy-L-threonine:2-oxoglutarate aminotransferase (OHPBAT), EC 2.6.1.52
   2-Oxo-3-hydroxy-4-phosphobutanoate + L-glutamate ⇌ 2-Oxoglutarate + O-Phospho-4-hydroxy-L-threonine  (cytosol)
   Genes: 762966.3.248.peg

35. 4-Hydroxy-L-threonine synthase (4HTHRS), EC 4.2.3.1
   O-Phospho-4-hydroxy-L-threonine + H2O → 4-Hydroxy-L-threonine + phosphate  (cytosol)
   Genes: g.3277.peg.681 or g.3277.peg.195

36. phosphomethylpyrimidine kinase (PMPK), EC 2.7.4.7
   4-Amino-2-methyl-5-phosphomethylpyrimidine + ATP → 2-Methyl-4-amino-5-hydroxymethylpyrimidine diphosphate + ADP  (cytosol)
   Genes: 762966.3.2322_18.peg

37. Phosphopantothenoylcysteine Decarboxylase (PPCDC), EC 4.1.1.36
   N-((R)-4-Phosphopantothenoyl)-L-cysteine + H+ → Pantetheine 4-phosphate + CO2  (cytosol)
   Genes: 762966.3.2076.peg

38. guanosine-3,5-bis(diphosphate) 3-diphosphatase (PPGPPDP), EC 3.1.7.2
   Guanosine 3,5-bis(diphosphate) + H2O → GDP + Diphosphate  (cytosol)
   Genes: g.3277.peg.1260

39. Pyridoxamine Kinase (PYDAMK), EC 2.7.1.35
   Pyridoxamine + ATP → Pyridoxamine 5-phosphate + ADP + H+  (cytosol)
   Genes: g.3277.peg.2491 or g.3277.peg.628

40. Pyridoxal Kinase (PYDXK), EC 2.7.1.35
   Pyridoxal + ATP → Pyridoxal 5-phosphate + ADP + H+  (cytosol)
   Genes: 762966.3.559_11.peg

41. Pyridoxine Kinase (PYDXNK), EC 2.7.1.35
   Pyridoxine + ATP → Pyridoxine 5-phosphate + ADP + H+  (cytosol)
   Genes: g.3277.peg.2491 or g.3277.peg.628

42. Uroporphyrinogen Decarboxylase (Uroporphyrinogen Iii) (UPPDC1), EC 4.1.1.37
   Uroporphyrinogen III + 4 H+ → 4 CO2 + Coproporphyrinogen III  (cytosol)
   Genes: g.3277.peg.1713

43. Oxygen Independent coproporphyrinogen-III oxidase (CPPPGO2), EC 1.3.99.22
   Coproporphyrinogen III + 2 S-Adenosyl-L-methionine → 2 L-methionine + Protoporphyrinogen IX + 2 CO2 + 2 5-Deoxyadenosine  (cytosol)
   Genes: g.3277.peg.1638

44. 5-deoxyadenosine nuclosidase (5DOAN)
   5-Deoxyadenosine + H2O → 5-deoxyribose + Adenine  (cytosol)

45. protoporphyrinogen oxidase (anaerobic) (PPPGO3), EC 1.3.3.4
   3 Fumarate + Protoporphyrinogen IX → Protoporphyrin + 3 Succinate  (cytosol)
   Genes: g.3277.peg.268

46. FMN Adenylyltransferase (FMNAT), EC 2.7.7.2
   FMN + ATP + H+ → FAD + Diphosphate  (cytosol)
   Genes: 762966.3.2073_17_19.peg

47. glutamate-1-semialdehyde aminotransferase (G1SAT), EC 5.4.3.8
   L-Glutamate 1-semialdehyde ⇌ 5-Amino-4-oxopentanoate  (cytosol)
   Genes: g.3277.peg.1801

48. Porphobilinogen Synthase (PPBNGS), EC 4.2.1.24
   2 5-Amino-4-oxopentanoate → 2 H2O + H+ + Porphobilinogen  (cytosol)
   Genes: g.3277.peg.1926

49. Hydroxymethylbilane Synthase (HMBS), EC 2.5.1.61, 4.3.1.8
   4 Porphobilinogen + H2O → Hydroxymethylbilane + 4 Ammonium  (cytosol)
   Genes: g.3277.peg.1896

50. glutamyl-tRNA reductase (GLUTRR), EC 1.2.1.70
   L-Glutamyl-tRNA(Glu) + H+ + NADPH → tRNA (Glu) + L-Glutamate 1-semialdehyde + NADP+  (cytosol)
   Genes: g.3277.peg.1887

51. Glutamyl-tRNA synthetase (GLUTRS), EC 6.1.1.17
   ATP + L-glutamate + tRNA (Glu) → AMP + L-Glutamyl-tRNA(Glu) + Diphosphate  (cytosol)
   Genes: g.3277.peg.1635

52. Riboflavin Kinase (RBFK), EC 2.7.1.26
   Riboflavin + ATP → ADP + FMN + H+  (cytosol)
   Genes: 762966.3.2073_17_19.peg

53. riboflavin synthase (RBFSa), EC 2.5.1.9
   4-(1-D-Ribitylamino)-5-aminouracil + 3,4-dihydroxy-2-butanone 4-phosphate → 6,7-Dimethyl-8-(1-D-ribityl)lumazine + 2 H2O + phosphate  (cytosol)
   Genes: 762966.3.2181_9.peg

54. riboflavin synthase (RBFSb), EC 2.5.1.9
   2 6,7-Dimethyl-8-(1-D-ribityl)lumazine → 4-(1-D-Ribitylamino)-5-aminouracil + Riboflavin  (cytosol)
   Genes: 762966.3.2182_10.peg

Genes: g.3277.peg.681, g.3277.peg.195, g.3277.peg.373, 762966.3.2183_2_5.peg, 762966.3.1613.peg, g.3277.peg.1038, g.3277.peg.1638, 762966.3.504_12.peg, 762966.3.2032_11_19.peg, 762966.3.2534.peg, g.3277.peg.1030, g.3277.peg.500, g.3277.peg.1180, 762966.3.2134_12.peg, 762966.3.869.peg, 762966.3.134.peg, 762966.3.2052.peg, 762966.3.622.peg, 762966.3.2073_17_19.peg, g.3277.peg.1801, g.3277.peg.1887, g.3277.peg.1635, 762966.3.2466_2.peg, g.3277.peg.611, g.3277.peg.1260, g.3277.peg.1715, g.3277.peg.1896, g.3277.peg.2190, g.3277.peg.1683, g.3277.peg.1570, 762966.3.647.peg, 762966.3.2261.peg, g.3277.peg.760, 762966.3.2488.peg, 762966.3.248.peg, 762966.3.648.peg, 762966.3.2322_18.peg, 762966.3.2539_9.peg, g.3277.peg.1926, 762966.3.2076.peg, g.3277.peg.268, g.3277.peg.2491, g.3277.peg.628, 762966.3.559_11.peg, 762966.3.2181_9.peg, 762966.3.2182_10.peg, g.3277.peg.2441, g.3277.peg.1283, 762966.3.peg.421, g.3277.peg.2528, g.3277.peg.1713